One subsystem of AGORA2 Escherichia coli P0302308 4, a genome-scale metabolic model of Escherichia coli P0302308 4, version 2.01: 4 reactions and 3 genes.

1. Dimethylallyltranstransferase, EC 2.5.1.1
   Dimethylallyl diphosphate + Isopentenyl diphosphate -> Geranyl diphosphate + Diphosphate  (cytosol)
   Genes: ECP03023084_RS19355 and ECP03023084_RS05770 and unknown genes

2. Geranyltranstransferase, EC 2.5.1.10
   Geranyl diphosphate + Isopentenyl diphosphate -> Farnesyl diphosphate + Diphosphate  (cytosol)
   Genes: ECP03023084_RS19355 and unknown gene and ECP03023084_RS05770 and unknown gene

3. Farnesyltranstransferase, EC 2.5.1.29
   Farnesyl diphosphate + Isopentenyl diphosphate -> 2-trans,6-trans,10-trans-geranylgeranyl diphosphate(3-) + Diphosphate  (cytosol)
   Genes: ECP03023084_RS05770

4. Farnesyltranstransferase (Trans, Trans, Cis-Geranylgeranyl Diphosphate-Generating), EC 2.5.1.-
   Farnesyl diphosphate + Isopentenyl diphosphate -> Diphosphate + trans,trans,cis-Geranylgeranyl diphosphate  (cytosol)
   Genes: ECP03023084_RS20610

Genes: ECP03023084_RS19355, ECP03023084_RS05770, ECP03023084_RS20610

Subsystem: Cholesterol metabolism